Homo sapiens (matthiaskoenig/sbmlutils): genome-scale metabolic model of Homo sapiens
File iAB_RBC_283.xml in the GitHub repository matthiaskoenig/sbmlutils.
This is a metabolism model of Homo sapiens in SBML format.
Redistribution and use of any part of this model from BiGG Models knowledge-base, with or without modification, are permitted provided that the following conditions are met: Redistributions of this SBML file must retain the above copyright notice, this list of conditions and the following disclaimer. Redistributions in a different form must reproduce the above copyright notice, this list of conditions and the following disclaimer in the documentation and/or other materials provided with the distribution. This model is distributed in the hope that it will be useful, but WITHOUT ANY WARRANTY; without even the implied warranty of MERCHANTABILITY or FITNESS FOR A PARTICULAR PURPOSE.
Redistributions of this SBML file must retain the above copyright notice, this list of conditions and the following disclaimer.
Redistributions in a different form must reproduce the above copyright notice, this list of conditions and the following disclaimer in the documentation and/or other materials provided with the distribution.
For specific licensing terms about this particular model and regulations of commercial use, see this model in BiGG Models knowledge-base.

The model has 469 reactions, 342 metabolites and 347 genes. Metabolites by compartment: cytosol 266, extracellular space 76.

Subsystems (reactions, genes):
- Exchange and demand reactions: 99, 0
- Transport, Extracellular: 76, 42
- Glycerophospholipid Metabolism: 67, 52
- Inositol Phosphate Metabolism: 40, 9
- Nucleotides: 19, 64
- Diacylglycerol Synthesis: 17, 12
- Glycolysis/Gluconeogenesis: 15, 34
- NAD Metabolism: 11, 7
- Pentose Phosphate Pathway: 10, 12
- Aminosugar Metabolism: 9, 14
- Fructose and Mannose Metabolism: 8, 23
- Vitamin B6 Metabolism: 8, 4
- Heme Biosynthesis: 7, 8
- Pentose and Glucuronate Interconversions: 7, 3
- Galactose metabolism: 6, 11
- Methionine Salvage: 5, 3
- Carnitine shuttle: 5, 2
- Glutathione Metabolism: 5, 14
- Riboflavin Metabolism: 4, 7
- Purine Catabolism: 4, 3
- Urea cycle/amino group metabolism: 4, 4
- Fatty acid activation: 4, 1
- Pyruvate Metabolism: 4, 3
- Thiamine Metabolism: 4, 2
- Salvage Pathway: 3, 2
- Methionine Metabolism: 3, 4
- Heme Degradation: 3, 5
- Tyrosine metabolism: 3, 3
- Citric Acid Cycle: 3, 3
- Arginine and Proline Metabolism: 2, 2
- Reactions with no subsystem: 2, 2
- Glutamate metabolism: 2, 2
- Pyrimidine Biosynthesis: 2, 1
- ROS Detoxification: 1, 1
- Ascorbate and Aldarate Metabolism: 1, 0
- Miscellaneous: 1, 3
- Eicosanoid Metabolism: 1, 1
- Pyrimidine Catabolism: 1, 1
- Phenylalanine metabolism: 1, 1
- Oxidative Phosphorylation: 1, 4
- Starch and Sucrose Metabolism: 1, 1